Ubiquinone and other terpenoid-quinone biosynthesis in an organism or community that the file does not name
Subsystem of Automatic model generated with PRIAM (SantosRAC/UNICAMP_RACSMaster), a genome-scale metabolic model of an organism or community that the file does not name. It holds 14 reactions and 8 genes.
The model file names no subsystems; reactions are grouped by the subsystem or pathway that their identifiers have in BiGG, VMH, KEGG or MetaCyc, so a group may be only a fragment of its pathway.

reaction | equation | compartment | EC | gene rule | PMID
R00734: L-Tyrosine:2-oxoglutarate aminotransferase | L-Tyrosine + 2-Oxoglutarate <=> 3-(4-Hydroxyphenyl)pyruvate + L-Glutamate | default Compartment | - | (evm.model.KI545856.1.67) or (evm.model.KI545873.1.568) or (evm.model.KI545862.1.362) or (evm.model.KI545891.1.116) or (evm.model.KI545853.1.116) | -
R07273: solanesyl-diphosphate:4-hydroxybenzoate nonaprenyltransferase | all-trans-Nonaprenyl diphosphate + 4-Hydroxybenzoate <=> 3-Nonaprenyl-4-hydroxybenzoate + Diphosphate | default Compartment | - | evm.model.KI545862.1.6 | -
R05616: rxn03894 | all-trans-Hexaprenyl diphosphate + 4-Hydroxybenzoate <=> 3-Hexaprenyl-4-hydroxybenzoate + Diphosphate | default Compartment | - | evm.model.KI545862.1.6 | -
R04990 | S-Adenosyl-L-methionine + 2-Octaprenyl-6-methoxy-1,4-benzoquinone <=> S-Adenosyl-L-homocysteine + 2-Octaprenyl-3-methyl-6-methoxy-1,4-benzoquinone | default Compartment | - | evm.model.KI545873.1.333 | -
R04983: rxn03391 | S-Adenosyl-L-methionine + 2-Hexaprenyl-6-methoxy-1,4-benzoquinone <=> S-Adenosyl-L-homocysteine + 2-Hexaprenyl-3-methyl-6-methoxy-1,4-benzoquinone | default Compartment | - | evm.model.KI545873.1.333 | -
R09737: S-adenosyl-L-methionine:2-methoxy-6-all-trans-polyprenyl-1,4-benzoquinol 5-C-methyltransferase | 2-Methoxy-6-all-trans-polyprenyl-1,4-benzoquinol + S-Adenosyl-L-methionine <=> 6-Methoxy-3-methyl-2-all-trans-polyprenyl-1,4-benzoquinol + S-Adenosyl-L-homocysteine | default Compartment | - | evm.model.KI545873.1.333 | -
R08781 | S-Adenosyl-L-methionine + 2-Polyprenyl-3-methyl-5-hydroxy-6-methoxy-1,4-benzoquinone <=> S-Adenosyl-L-homocysteine + Ubiquinone | default Compartment | - | evm.model.KI545892.1.221 | -
R08769: S-adenosyl-L-methionine:3-polyprenylcatechol 1-O-methyltransferase | S-Adenosyl-L-methionine + 2-Polyprenyl-6-hydroxyphenol <=> S-Adenosyl-L-homocysteine + 2-Polyprenyl-6-methoxyphenol | default Compartment | - | evm.model.KI545892.1.221 | -
R08774 | S-Adenosyl-L-methionine + 2-Polyprenyl-6-methoxy-1,4-benzoquinone <=> S-Adenosyl-L-homocysteine + 2-Polyprenyl-3-methyl-6-methoxy-1,4-benzoquinone | default Compartment | - | evm.model.KI545873.1.333 | -
R04988: 2-octaprenyl-6-hydroxyphenol methylase | S-Adenosyl-L-methionine + 2-Octaprenyl-6-hydroxyphenol <=> S-Adenosyl-L-homocysteine + 2-Octaprenyl-6-methoxyphenol | default Compartment | - | evm.model.KI545892.1.221 | -
R08775 | Oxygen + H+ + NADPH + 2-Polyprenyl-3-methyl-6-methoxy-1,4-benzoquinone <=> NADP+ + 2-Polyprenyl-3-methyl-5-hydroxy-6-methoxy-1,4-benzoquinone + H2O | default Compartment | - | - | -
R08773 | Oxygen + 2-Polyprenyl-6-methoxyphenol <=> H2O + 2-Polyprenyl-6-methoxy-1,4-benzoquinone | default Compartment | - | - | -
R05000: Polyisopentenylpyrolinate:4-hydroxybenzoate nonaprenyltransferase | all-trans-Polyprenyl diphosphate + 4-Hydroxybenzoate <=> 4-Hydroxy-3-polyprenylbenzoate + Diphosphate | default Compartment | - | evm.model.KI545862.1.6 | -
R05615: Hydroxybenzoate octaprenyltransferase | all-trans-Octaprenyl diphosphate + 4-Hydroxybenzoate <=> Diphosphate + 3-Octaprenyl-4-hydroxybenzoate | default Compartment | - | evm.model.KI545862.1.6 | -